glycogen degradation I in Clostridium acetobutylicum ATCC 824
Subsystem of Generated from BioCyc Pathway/Genome Database (ErlonMendes/Engenharia-Quimica-MATLAB), a genome-scale metabolic model of Clostridium acetobutylicum ATCC 824. It holds 3 reactions and 5 genes.

reaction | equation | compartment | EC | gene rule | PMID
RXN0-5182 | maltotetraose + phosphate -> maltotriose + alpha-D-glucose 1-phosphate | CCO-CYTOSOL | 2.4.1.1 | (CA_C1664) or (CA_C0857) | -
AMYLOMALT-RXN: Amylomaltase (maltotriose) | maltotriose + maltose -> maltotetraose + D-glucopyranose | CCO-CYTOSOL | 2.4.1.25 | - | -
RXN0-5183: Maltodextrin glucosidase (maltotriose) | maltotriose + H2O -> maltose + D-glucopyranose | CCO-CYTOSOL | 3.2.1.20 | (CA_C2252) or (CA_C2686) or (CA_C2891) | -